Nucleotides and nucleic acids in an organism or community that the file does not name
Subsystem of SRR9222178.asm1 (Gibbons-Lab/2021_microbiome_course_data), a genome-scale metabolic model of an organism or community that the file does not name. It holds 5 reactions and 3 genes.
The model file names no subsystems; reactions are grouped by the subsystem or pathway that their identifiers have in BiGG, VMH, KEGG or MetaCyc, so a group may be only a fragment of its pathway.

reaction | equation | compartment | EC | gene rule | PMID
3  nucleotidase  guanosine 3  phosphate | Guanosine 3 phosphate + H2O <=> Guanosine + Phosphate | cytosol | 3.1.3.6 | k141_87_5 | -
Deoxycytidine kinase | ATP + Deoxycytidine => ADP + DCMP + H+ | cytosol | 2.7.1.145, 2.7.1.213, 2.7.1.74 | - | -
Phosphoribosylformylglycinamidine synthase | ATP + N2-Formyl-N1-(5-phospho-D-ribosyl)glycinamide + L-Glutamine + H2O => ADP + 2-(Formamido)-N1-(5-phospho-D-ribosyl)acetamidine + L-Glutamate + 2 H+ + Phosphate | cytosol | 6.3.5.3 | k141_118_71 | -
Phosphoribosylaminoimidazole synthetase | ATP + 2-(Formamido)-N1-(5-phospho-D-ribosyl)acetamidine => ADP + 5-amino-1-(5-phospho-D-ribosyl)imidazole + H+ + Phosphate | cytosol | 6.3.3.1 | k141_52_36 | -
Uricase | 2 H2O + O2 + Urate => Allantoin + CO2 + Hydrogen peroxide | cytosol | 1.7.3.3 | - | -

Genes: k141_87_5, k141_52_36, k141_118_71